Nitrogen metabolism in an organism or community that the file does not name
Subsystem of SRR9205876.asm1 (Gibbons-Lab/2021_microbiome_course_data), a genome-scale metabolic model of an organism or community that the file does not name. It holds 5 reactions and 4 genes.
The model file names no subsystems; reactions are grouped by the subsystem or pathway that their identifiers have in BiGG, VMH, KEGG or MetaCyc, so a group may be only a fragment of its pathway.

1. Allantoinase (ALLTN), EC 3.5.2.5
   Allantoin + H2O → Allantoate + H+  (cytosol)
   Genes: k141_27_45
   Rhea 30819, 30820; MetaNetX MNXR95769

2. Glutamate dehydrogenase (NAD) (GDH1), EC 1.4.1.2, 1.4.1.3, 1.4.1.4
   L-Glutamate + H2O + NAD+ ⇌ 2-Oxoglutarate + 2 H+ + NADH + Ammonia  (cytosol)
   Genes: k141_23_1
   Rhea 15133, 15134; KEGG R00243; MetaNetX MNXR100085

3. Glycine cleavage system, cytosol (GLYCL_2), EC 1.4.4.2, 1.8.1.4, 2.1.2.10
   CO2 + 5,10-Methylenetetrahydrofolate + NADH + Ammonium → Glycine + NAD+ + 5,6,7,8-Tetrahydrofolate  (cytosol)
   Genes: k141_27_208
   Rhea 27758, 27759; KEGG R01221; MetaNetX MNXR100330

4. NADH:flavorubredoxin oxidoreductase (NHFRBO), EC 1.7.1.14
   H+ + NADH + 2 Nitric oxide → H2O + Nitrous oxide + NAD+  (cytosol)
   Genes: k141_54_51
   Rhea 29607, 29608; KEGG R02492; MetaNetX MNXR101954

5. Ureidoglycolate hydrolase (UGLYCH), EC 3.5.1.116, 3.5.3.19
   H2O + 2 H+ + (-)-Ureidoglycolate → CO2 + Glyoxylate + 2 Ammonium  (cytosol)
   Rhea 19809, 19810; KEGG R00469; MetaNetX MNXR105091

Genes: k141_27_45, k141_23_1, k141_27_208, k141_54_51